One subsystem of EMBL GEMs Staphylococcus capitis subsp capitis AYP1020, a genome-scale metabolic model of Staphylococcus capitis subsp capitis AYP1020: 6 reactions and 3 genes.
The model file names no subsystems; reactions are grouped by the subsystem or pathway that their identifiers have in BiGG, VMH, KEGG or MetaCyc, so a group may be only a fragment of its pathway.

reaction | equation | compartment | EC | gene rule | PMID
Mevalonate kinase  atp | ATP + R Mevalonate → ADP + H+ + R 5 Phosphomevalonate | cytosol | 2.7.1.36 | WP_047797053.1 | -
Phosphomevalonate kinase | ATP + R 5 Phosphomevalonate → ADP + R 5 Diphosphomevalonate | cytosol | 2.7.4.2 | WP_002433171.1 | -
Diphosphomevalonate decarboxylase | ATP + R 5 Diphosphomevalonate → ADP + CO2 + Isopentenyl diphosphate + Phosphate | cytosol | 4.1.1.33 | WP_002433277.1 | -
Mevalonate kinase  ctp | CTP + R Mevalonate → CDP + H+ + R 5 Phosphomevalonate | cytosol | 2.7.1.36 | WP_047797053.1 | -
Mevalonate kinase  gtp | GTP + R Mevalonate → GDP + H+ + R 5 Phosphomevalonate | cytosol | 2.7.1.36 | WP_047797053.1 | -
Mevalonate kinase  utp | UTP + R Mevalonate → H+ + UDP + R 5 Phosphomevalonate | cytosol | 2.7.1.36 | WP_047797053.1 | -

Subsystem: Sterol Biosynthesis